380_genome (pavan-kumar-s/community_modelling): platensimycin biosynthesis
Organism: an organism or community that the file does not name
41 reactions and 7 genes.

- ATP + L-Aspartate ⇌ ADP + 4-Phospho-L-aspartate in the cytosol. ATP:L-aspartate 4-phosphotransferase (EC 2.7.2.4), encoded by NODE_3_428969_430168.
- Phosphate + NADP + L-Aspartate4-semialdehyde ⇌ H+ + NADPH + 4-Phospho-L-aspartate in the cytosol. L-Aspartate-4-semialdehyde:NADP+ oxidoreductase (phosphorylating) (EC 1.2.1.11), encoded by NODE_5_97959_96949.
- CoA + 3-Oxoadipyl-CoA → Acetyl-CoA + Succinyl-CoA in the cytosol. Succinyl-CoA:acetyl-CoA C-acyltransferase (EC 2.3.1.9, 2.3.1.16), encoded by NODE_1_46830_45661 or NODE_2_481451_482608 or NODE_2_312418_313575.
- Acetyl-CoA + Propionyl-CoA ⇌ CoA + 2-Methylacetoacetyl-CoA in the cytosol. acetyl-CoA:propanoyl-CoA 2-C-acetyltransferase (EC 2.3.1.9, 2.3.1.16), encoded by NODE_1_46830_45661 or NODE_2_481451_482608 or NODE_2_312418_313575.
- Acetyl-CoA + Butyryl-CoA ⇌ CoA + 3-Oxohexanoyl-CoA in the cytosol. butanoyl-CoA:acetyl-CoA C-butanoyltransferase (EC 2.3.1.9, 2.3.1.16), encoded by NODE_1_46830_45661 or NODE_2_481451_482608 or NODE_2_312418_313575.
- NAD + (S)-Hydroxyhexanoyl-CoA ⇌ H+ + NADH + 3-Oxohexanoyl-CoA in the cytosol. (S)-Hydroxyhexanoyl-CoA:NAD+ oxidoreductase (EC 1.1.1.35), encoded by NODE_1_44834_44001 or NODE_2_480521_481351.
- Acetyl-CoA + Octanoyl-CoA ⇌ CoA + 3-Oxodecanoyl-CoA in the cytosol. Octanoyl-CoA:acetyl-CoA C-acyltransferase (EC 2.3.1.9, 2.3.1.16), encoded by NODE_1_46830_45661 or NODE_2_481451_482608 or NODE_2_312418_313575.
- NAD + (S)-Hydroxydecanoyl-CoA ⇌ H+ + NADH + 3-Oxodecanoyl-CoA in the cytosol. (S)-Hydroxydecanoyl-CoA:NAD+ oxidoreductase (EC 1.1.1.35), encoded by NODE_1_44834_44001 or NODE_2_480521_481351.
- Acetyl-CoA + Myristoyl-CoA ⇌ CoA + 3-Oxopalmitoyl-CoA in the cytosol. myristoyl-CoA:acetylCoA C-myristoyltransferase (EC 2.3.1.9, 2.3.1.16), encoded by NODE_1_46830_45661 or NODE_2_481451_482608 or NODE_2_312418_313575.
- NAD + (S)-3-Hydroxyhexadecanoyl-CoA ⇌ H+ + NADH + 3-Oxopalmitoyl-CoA in the cytosol. (S)-3-Hydroxyhexadecanoyl-CoA:NAD+ oxidoreductase (EC 1.1.1.35), encoded by NODE_1_44834_44001 or NODE_2_480521_481351.
- Acetyl-CoA + Decanoyl-CoA ⇌ CoA + 3-Oxododecanoyl-CoA in the cytosol. Decanoyl-CoA:acetyl-CoA C-acyltransferase (EC 2.3.1.9, 2.3.1.16), encoded by NODE_1_46830_45661 or NODE_2_481451_482608 or NODE_2_312418_313575.
- NAD + (S)-3-Hydroxydodecanoyl-CoA ⇌ H+ + NADH + 3-Oxododecanoyl-CoA in the cytosol. (S)-3-Hydroxydodecanoyl-CoA:NAD+ oxidoreductase (EC 1.1.1.35), encoded by NODE_1_44834_44001 or NODE_2_480521_481351.
- Acetyl-CoA + Hexanoyl-CoA ⇌ CoA + 3-Oxooctanoyl-CoA in the cytosol. Hexanoyl-CoA:acetyl-CoA C-acyltransferase (EC 2.3.1.9, 2.3.1.16), encoded by NODE_1_46830_45661 or NODE_2_481451_482608 or NODE_2_312418_313575.
- NAD + (S)-Hydroxyoctanoyl-CoA ⇌ H+ + NADH + 3-Oxooctanoyl-CoA in the cytosol. (S)-Hydroxyoctanoyl-CoA:NAD+ oxidoreductase (EC 1.1.1.35), encoded by NODE_1_44834_44001 or NODE_2_480521_481351.
- CoA + Benzoyl acetyl-CoA ⇌ H+ + Acetyl-CoA + Benzoyl-CoA in the cytosol. rxn03796 (EC 2.3.1.9, 2.3.1.16), encoded by NODE_1_46830_45661 or NODE_2_481451_482608 or NODE_2_312418_313575.
- Acetyl-CoA + Acyl-CoA ⇌ CoA + 3-Oxoacyl-CoA in the cytosol. Acyl-CoA:acetyl-CoA C-acyltransferase (EC 2.3.1.9, 2.3.1.16), encoded by NODE_1_46830_45661 or NODE_2_481451_482608 or NODE_2_312418_313575.
- NAD + (S)-3-Hydroxyacyl-CoA ⇌ H+ + NADH + 3-Oxoacyl-CoA in the cytosol. (3S)-3-Hydroxyacyl-CoA:NAD+ oxidoreductase (EC 1.1.1.35), encoded by NODE_1_44834_44001 or NODE_2_480521_481351.
- Acetyl-CoA + Lauroyl-CoA ⇌ CoA + 3-Oxotetradecanoyl-CoA in the cytosol. Lauroyl-CoA:acetyl-CoA C-acyltransferase (EC 2.3.1.9, 2.3.1.16), encoded by NODE_1_46830_45661 or NODE_2_481451_482608 or NODE_2_312418_313575.
- H+ + NADH + 3-Oxotetradecanoyl-CoA → NAD + (S)-3-Hydroxytetradecanoyl-CoA in the cytosol. (S)-3-Hydroxytetradecanoyl-CoA:NAD+ oxidoreductase (EC 1.1.1.35), encoded by NODE_1_44834_44001 or NODE_2_480521_481351.
- Acetyl-CoA + OPC6-CoA ⇌ CoA + 3-Oxo-OPC8-CoA in the cytosol. rxn07681 (EC 2.3.1.9, 2.3.1.16), encoded by NODE_1_46830_45661 or NODE_2_481451_482608 or NODE_2_312418_313575.
- NAD + 3-Hydroxy-OPC8-CoA ⇌ H+ + NADH + 3-Oxo-OPC8-CoA in the cytosol. rxn07680 (EC 1.1.1.35), encoded by NODE_1_44834_44001 or NODE_2_480521_481351.
- Acetyl-CoA + OPC4-CoA ⇌ CoA + 3-Oxo-OPC6-CoA in the cytosol. rxn07685 (EC 2.3.1.9, 2.3.1.16), encoded by NODE_1_46830_45661 or NODE_2_481451_482608 or NODE_2_312418_313575.
- NAD + 3-Hydroxy-OPC6-CoA ⇌ H+ + NADH + 3-Oxo-OPC6-CoA in the cytosol. rxn07684 (EC 1.1.1.35), encoded by NODE_1_44834_44001 or NODE_2_480521_481351.
- Acetyl-CoA + (+)-7-Isojasmonic acid CoA ⇌ CoA + 3-Oxo-OPC4-CoA in the cytosol. rxn07689 (EC 2.3.1.9, 2.3.1.16), encoded by NODE_1_46830_45661 or NODE_2_481451_482608 or NODE_2_312418_313575.
- NAD + 3-Hydroxy-OPC4-CoA ⇌ H+ + NADH + 3-Oxo-OPC4-CoA in the cytosol. rxn07688 (EC 1.1.1.35), encoded by NODE_1_44834_44001 or NODE_2_480521_481351.
- Acetyl-CoA + (4Z,7Z,10Z,13Z,16Z,19Z)-Docosahexaenoyl-CoA ⇌ CoA + (6Z,9Z,12Z,15Z,18Z,21Z)-3-Oxotetracosahexa-6,9,12,15,18,21-enoyl-CoA in the cytosol. rxn07727 (EC 2.3.1.9, 2.3.1.16), encoded by NODE_1_46830_45661 or NODE_2_481451_482608 or NODE_2_312418_313575.
- Acetyl-CoA + (4Z,7Z,10Z,13Z,16Z)-Docosapentaenoyl-CoA ⇌ CoA + (6Z,9Z,12Z,15Z,18Z)-3-Oxotetracosapenta-6,9,12,15,18-enoyl-CoA in the cytosol. rxn07743 (EC 2.3.1.9, 2.3.1.16), encoded by NODE_1_46830_45661 or NODE_2_481451_482608 or NODE_2_312418_313575.
- CoA + 7-Methyl-3-oxo-6-octenoyl-CoA ⇌ Acetyl-CoA + 5-Methylhex-4-enoyl-CoA in the cytosol. 7-methyl-3-oxo-6-octenoyl-CoA:acetyl-CoA C-acyltransferase (EC 2.3.1.9, 2.3.1.16), encoded by NODE_1_46830_45661 or NODE_2_481451_482608 or NODE_2_312418_313575.
- CoA + 5-Methyl-3-oxo-4-hexenoyl-CoA ⇌ H+ + Acetyl-CoA + Dimethylacryloyl-CoA in the cytosol. 3-methylcrotonyl-CoA:acetyl-CoA C-acyltransferase (EC 2.3.1.9, 2.3.1.16), encoded by NODE_1_46830_45661 or NODE_2_481451_482608 or NODE_2_312418_313575.
- NAD + (S)-3-Hydroxybutyryl-CoA ⇌ H+ + NADH + Acetoacetyl-CoA in the cytosol. (S)-3-Hydroxybutanoyl-CoA:NAD+ oxidoreductase (EC 1.1.1.35), encoded by NODE_1_44834_44001 or NODE_2_480521_481351.
- 3-Hydroxypropanoyl-CoA ⇌ H2O + Acrylyl-CoA in the cytosol. 3-Hydroxypropionyl-CoA hydro-lyase (EC 4.2.1.116), no gene assigned.
- NAD + 3alpha,7alpha,24-Trihydroxy-5beta-cholestanoyl-CoA ⇌ H+ + NADH + 3alpha,7alpha-Dihydroxy-5beta-24-oxocholestanoyl-CoA in the cytosol. 3alpha,7alpha,24-trihydroxy-5beta-cholestanoyl-CoA:NAD+ oxidoreductase (EC 1.1.1.35), encoded by NODE_1_44834_44001 or NODE_2_480521_481351.
- CoA + 3alpha,7alpha-Dihydroxy-5beta-24-oxocholestanoyl-CoA → Propionyl-CoA + Chenodeoxyglycocholoyl-CoA in the cytosol. acetyl-CoA C-acyltransferase, putative / 3-ketoacyl-CoA thiolase, putative (EC 2.3.1.9, 2.3.1.16), encoded by NODE_1_46830_45661 or NODE_2_481451_482608 or NODE_2_312418_313575.
- NAD + 3alpha,7alpha,12alpha,24-Tetrahydroxy-5beta-cholestanoyl-CoA ⇌ H+ + NADH + 3alpha,7alpha,12alpha-Trihydroxy-5beta-24-oxocholestanoyl-CoA in the cytosol. 3alpha,7alpha,12alpha,24-tetrahydroxy-5beta-cholestanoyl-CoA:NAD+ oxidoreductase (EC 1.1.1.35), encoded by NODE_1_44834_44001 or NODE_2_480521_481351.
- NAD + (24R,25R)-3alpha,7alpha,12alpha,24-Tetrahydroxy-5beta-cholestan-26- oyl-CoA ⇌ H+ + NADH + 3alpha,7alpha,12alpha-Trihydroxy-5beta-24-oxocholestanoyl-CoA in the cytosol. 3alpha,7alpha,12alpha,24-tetrahydroxy-5beta-cholestanoyl-CoA:NAD+ oxidoreductase (EC 1.1.1.35), encoded by NODE_1_44834_44001 or NODE_2_480521_481351.
- NAD + (Hydroxymethylphenyl)succinyl-CoA ⇌ H+ + NADH + Benzoylsuccinyl-CoA in the cytosol. (3S)-3-Hydroxyacyl-CoA:NAD+ oxidoreductase (EC 1.1.1.35), encoded by NODE_1_44834_44001 or NODE_2_480521_481351.
- H+ + NADH + 3-Oxoadipyl-CoA → NAD + (3S)-3-Hydroxyadipyl-CoA in the cytosol. (S)-3-hydroxyacyl-CoA:NAD+ oxidoreductase (EC 1.1.1.35), encoded by NODE_1_44834_44001 or NODE_2_480521_481351.
- NAD + 3-Hydroxy-5-methylhex-4-enoyl-CoA ⇌ H+ + NADH + 5-Methyl-3-oxo-4-hexenoyl-CoA in the cytosol. 3-hydroxy-5-methylhex-4-enoyl-CoA:NAD+ oxidoreductase (EC 1.1.1.35), encoded by NODE_1_44834_44001 or NODE_2_480521_481351.
- NAD + (S)-3-Hydroxyoctadecanoyl-CoA → H+ + NADH + 3-Oxostearoyl-CoA in the cytosol. 3-hydroxyacyl-CoA dehydrogenase (3-oxooctadecanoyl-CoA) (EC 1.1.1.35), encoded by NODE_1_44834_44001 or NODE_2_480521_481351.
- CoA + 3-Oxostearoyl-CoA → H+ + Acetyl-CoA + Palmitoyl-CoA in the cytosol. 3-ketoacyl-CoA thiolase (EC 2.3.1.9, 2.3.1.16), encoded by NODE_1_46830_45661 or NODE_2_481451_482608 or NODE_2_312418_313575.
- NAD + (2R)-3-hydroxy-2-methylpropanoate ⇌ H+ + NADH + (2S)-2-methyl-3-oxopropanoate in the cytosol. 3-Hydroxy-2-methylpropanoate:NAD+ oxidoreductase (EC 1.1.1.35), encoded by NODE_1_44834_44001 or NODE_2_480521_481351.